One subsystem of AGORA2 Clostridioides difficile QCD 97b34, a genome-scale metabolic model of Clostridioides difficile QCD 97b34, version 2.01: 16 reactions and 27 genes.

reaction | equation | compartment | EC | gene rule | PMID
5aizc decarboxylase | 5-amino-1-(5-phospho-D-ribosyl)imidazole-4-carboxylate + H+ -> 5-amino-1-(5-phospho-D-ribosyl)imidazole + CO2 | cytosol | 4.1.1.21 | (QAD_RS0201630 and unknown gene) or QAD_RS0201630 | -
5-Hydroxyisourate amidohydrolase | 5-Hydroxyisourate + H2O <-> 5-Hydroxy-2-oxo-4-ureido-2,5-dihydro-1H-imidazole-5-carboxylate + H+ | cytosol | - | QAD_RS0207710 or WP_009892288.1 or KNZ77_RS07485 | -
2-oxo-4-hydroxy-4-carboxy-5-ureidoimidazoline decarboxylase | 5-Hydroxy-2-oxo-4-ureido-2,5-dihydro-1H-imidazole-5-carboxylate + H+ -> Allantoin + CO2 | cytosol | 4.1.1.97 | WP_009893631.1 | -
Adenosine Deaminase | Adenosine + H2O + H+ -> Inosine + Ammonium | cytosol | 3.5.4.4 | WP_009889699.1 or QAD_RS0209190 | -
Purine-Nucleoside Phosphorylase (Inosine) | Inosine + phosphate <-> Hypoxanthine + alpha-D-Ribose 1-phosphate | cytosol | 2.4.2.1, 2.4.2.15 | QAD_RS0206090 or KNZ77_RS05985 or nadC | -
Purine-Nucleoside Phosphorylase (Deoxyinosine) | Deoxyinosine + phosphate <-> 2-Deoxy-D-ribose 1-phosphate + Hypoxanthine | cytosol | 2.4.2.1, 2.4.2.4 | QAD_RS0206090 or KNZ77_RS05985 | -
Purine-Nucleoside Phosphorylase (Deoxyadenosine) | 2-deoxyadenosine + phosphate <-> 2-Deoxy-D-ribose 1-phosphate + Adenine | cytosol | 2.4.2.1 | QAD_RS0206090 or KNZ77_RS05985 | -
Purine-Nucleoside Phosphorylase (Deoxyguanosine) | Deoxyguanosine + phosphate <-> 2-Deoxy-D-ribose 1-phosphate + Guanine | cytosol | 2.4.2.1, 2.4.2.4 | QAD_RS0206090 or KNZ77_RS05985 | -
Guanine Deaminase | Guanine + H2O + H+ -> Ammonium + Xanthine | cytosol | 3.5.4.3 | (QAD_RS0208765 or QAD_RS0210665 or QAD_RS0216125) or (WP_009889699.1 or QAD_RS0209190) | -
xanthine phosphoribosyltransferase | 5-Phospho-alpha-D-ribose 1-diphosphate + Xanthine -> Diphosphate + Xanthosine 5-phosphate | cytosol | 2.4.2.22, 2.4.2.8 | (QAD_RS0216430 or QAD_RS0213735) or (KNZ77_RS11435 or QAD_RS0211875) | -
Xanthine:NAD+ Oxidoreductase | H2O + NAD+ + Xanthine -> H+ + NADH + Urate | cytosol | 1.17.1.4 | (QAD_RS0210625 or QAD_RS0210655) and (QAD_RS0210660 or QAD_RS0216105 or QAD_RS0210695) and (QAD_RS0210690 or QAD_RS0216105) | -
Urate-3-ribonucleoside:orthophosphate D-ribosyltransferase | phosphate + Urate-3-ribonucleoside <-> alpha-D-Ribose 1-phosphate + Urate | cytosol | - | WP_009892935.1 or QAD_RS0206095 | -
Purine nucleoside:orthophosphate ribosyltransferase | Nebularine + phosphate <-> Purine + alpha-D-Ribose 1-phosphate | cytosol | - | KNZ77_RS05985 | -
Purine-Nucleoside Phosphorylase (Guanosine) | Guanosine + phosphate <-> Guanine + alpha-D-Ribose 1-phosphate | cytosol | 2.4.2.1, 2.4.2.15 | QAD_RS0206090 or KNZ77_RS05985 or nadC | -
adenosine hydrolase | Adenosine + H2O -> Adenine + D-ribose | cytosol | 3.2.2.8 | WP_009889571.1 | -
5-Nucleotidase (IMP) | H2O + IMP -> Inosine + phosphate | cytosol | 3.1.3.5, 3.1.3.99 | QAD_RS0212950 | -

Genes: QAD_RS0201630, QAD_RS0207710, WP_009892288.1, KNZ77_RS07485, WP_009889699.1, QAD_RS0209190, WP_009889571.1, WP_009893631.1, QAD_RS0208765, QAD_RS0210665, QAD_RS0216125, QAD_RS0212950, KNZ77_RS05985, QAD_RS0206090, nadC, WP_009892935.1, QAD_RS0206095, QAD_RS0216430, QAD_RS0213735, KNZ77_RS11435, QAD_RS0211875, QAD_RS0210625, QAD_RS0210655, QAD_RS0210660, QAD_RS0216105, QAD_RS0210695, QAD_RS0210690

Subsystem: Purine catabolism